One subsystem of Lactobacillus kunkeei strain LAan (Tjmoutinho/Lactobacillus), a genome-scale metabolic model of Apilactobacillus kunkeei: 7 reactions and 2 genes.
The model file names no subsystems; reactions are grouped by the subsystem or pathway that their identifiers have in BiGG, VMH, KEGG or MetaCyc, so a group may be only a fragment of its pathway.

- 2-Oxoglutarate + L-Tyrosine <=> L-Glutamate + p-hydroxyphenylpyruvate in the cytosol. L-Tyrosine:2-oxoglutarate aminotransferase (EC 2.6.1.1, 2.6.1.5, 2.6.1.57), encoded by 148814_._10_._peg_._1122 or 148814_._10_._peg_._33.
- S-Adenosyl-L-methionine + 2-Octaprenyl-6-methoxy-1,4-benzoquinone => S-Adenosyl-homocysteine + H+ + 2-Octaprenyl-3-methyl-6-methoxy-1,4-benzoquinone in the cytosol. rxn03397_c (EC 2.1.1.201), no gene assigned.
- NADPH + O2 + H+ + 2-Octaprenyl-3-methyl-6-methoxy-1,4-benzoquinone => H2O + NADP + 2-Octaprenyl-3-methyl-5-hydroxy-6-methoxy-1,4-benzoquinone in the cytosol. 2-Octaprenyl-3-methyl-6-methoxy-1,4-benzoquinone ,NADPH2:oxygen oxidoreductase (EC 1.14.13.-), no gene assigned.
- S-Adenosyl-L-methionine + 2-Octaprenyl-3-methyl-5-hydroxy-6-methoxy-1,4-benzoquinone => S-Adenosyl-homocysteine + H+ + Ubiquinone-8 in the cytosol. 3-demethylubiquinone-9 3-o-methyltransferase (EC 2.1.1.64), no gene assigned.
- 4-Hydroxybenzoate + Farnesylfarnesylgeraniol => PPi + H+ + 3-Octaprenyl-4-hydroxybenzoate in the cytosol. all-trans-octaprenyl-diphosphate:4-hydroxybenzoate 3-octaprenyltransferase (EC 2.5.1.-, 2.5.1.39), no gene assigned.
- H+ + 3-Octaprenyl-4-hydroxybenzoate => CO2 + 2-Octaprenylphenol in the cytosol. 3-octaprenyl-4-hydroxybenzoate carboxy-lyase (EC 4.1.1.-), no gene assigned.
- S-Adenosyl-L-methionine + 2-Octaprenyl-6-hydroxyphenol => S-Adenosyl-homocysteine + H+ + 2-Octaprenyl-6-methoxyphenol in the cytosol. S-adenosyl-L-methionine:3-(all-trans-octaprenyl)benzene-1,2-diol 2-O-methyltransferase (EC 2.1.1.222), no gene assigned.

Subsystem: Ubiquinone and other terpenoid-quinone biosynthesis